Path2Models BMID000000141954: Selenocompound metabolism
Organism: Salmonella typhimurium (strain 4/74)
14 reactions and 23 genes.
The model assigns no subsystems; reactions are grouped by the KEGG pathway of their KEGG reaction, so a group may be only a fragment of its pathway. Arrows are two-way because the pipeline did not curate directions.

- 2 H(+) + 3 H2O + 3 NADP(+) + hydrogen selenide <-> 5 H(+) + selenous acid + 3 NADPH in the intracellular. Hydrogen selenide:NADP+ oxidoreductase (EC 1.8.1.2, 1.8.1.9), encoded by STM474_0945.
- selenic acid + AH2 <-> selenous acid + H2O + an oxidized electron acceptor in the intracellular. selenite:reduced acceptor oxidoreductase (EC 1.97.1.9), encoded by STM474_1508 or STM474_1509.
- H(+) + selenous acid + 4 glutathione <-> glutathione disulfide(2-) + 3 H2O + selenodiglutathione(2-) in the intracellular. R09367, no gene assigned.
- H(+) + L-alanine zwitterion + an oxidized electron acceptor + hydrogen selenide <-> AH2 + L-selenocysteine zwitterion in the intracellular. L-selenocysteine selenide-lyase (L-alanine-forming) (EC 4.4.1.16), encoded by STM474_1377 or MetaCyc_GH9O_1953_MONOMER.
- H(+) + O-phosphonato-L-homoserine(2-) + L-selenocysteine zwitterion <-> H(+) + L-selenocystathionine + phosphate in the intracellular. O-phosphorylhomoserine:selenocysteine Se-(3-amino-3-carboxypropyl)transferase (EC 2.5.1.-, 2.5.1.48), encoded by STM474_4284.
- H(+) + L-selenocystathionine + succinate(2-) <-> L-selenocysteine zwitterion + O-succinyl-L-homoserinate(1-) in the intracellular. O4-succinyl-L-homoserine:L-selenocysteine Se-(3-amino-3-carboxypropyl)transferase (EC 2.5.1.48), encoded by STM474_4284.
- 2 H(+) + NH4(+) + pyruvate + selenohomocysteine <-> 2 H(+) + L-selenocystathionine + H2O in the intracellular. Selenocystathionine L-homocysteine-lyase (deaminating) (EC 4.4.1.8), encoded by STM474_1569 or STM474_3312 or MetaCyc_GH9O_3935_MONOMER.
- H2O + ATP + hydrogen selenide <-> H(+) + selenophosphate + AMP + phosphate in the intracellular. ATP:selenide, water phosphotransferase (EC 2.7.9.3), encoded by STM474_1301 or MetaCyc_GH9O_2043_MONOMER.
- H(+) + phosphate + L-selenocysteinyl-tRNA(Sec) <-> selenophosphate + L-seryl-tRNA(Sec) in the intracellular. selenophosphate:L-seryl-tRNASec selenium transferase (EC 2.9.1.1), encoded by STM474_3855 or STM474_3942 or STM474_4642 or MetaCyc_GH9O_4565_MONOMER.
- 2 H(+) + selenic acid + ATP <-> 2 H(+) + diphosphate(3-) + adenosine 5'-phosphoselenate in the intracellular. ATP:selenate adenylyltransferase (EC 2.7.7.4), encoded by STM474_3074 or STM474_3075 or MetaCyc_GH9O_3640_MONOMER or MetaCyc_GH9O_3641_MONOMER.
- diphosphate(3-) + AMP + Sem-tRNA(Met) <-> L-selenomethionine + ATP + tRNA(Met) in the intracellular. Selenomethionine:tRNAMet ligase (AMP-forming) (EC 6.1.1.10), encoded by STM474_2242.
- 5 H(+) + L-selenomethionine + tetrahydropteroyltri-L-glutamate(4-) <-> 5 H(+) + selenohomocysteine + 5-methyltetrahydropteroyltri-L-glutamate(4-) in the intracellular. 5-methyltetrahydropteroyltri-L-glutamate:L-selenohomocysteine Se-methyltransferase (EC 2.1.1.13, 2.1.1.14), encoded by STM474_4143 or STM474_4378 or MetaCyc_GH9O_4909_MONOMER.
- H2O + Se-methyl-L-selenocysteine zwitterion <-> NH4(+) + pyruvate + methylselenol in the intracellular. Se-methyl-L-selenocysteine methaneselenol-lyase (deaminating; pyruvate-forming) (EC 4.4.1.16), encoded by STM474_1377.
- 2 H2O + 2 NADP(+) + methylselenol <-> 2 H(+) + Methylselenic acid + 2 NADPH in the intracellular. methaneselenol:NADP+ oxidoreductase (EC 1.8.1.9), encoded by STM474_0945.

Genes: STM474_0945, STM474_1301, MetaCyc_GH9O_2043_MONOMER, STM474_2242, STM474_1508, STM474_1509, STM474_4284, STM474_1377, MetaCyc_GH9O_1953_MONOMER, STM474_3074, STM474_3075, MetaCyc_GH9O_3640_MONOMER, MetaCyc_GH9O_3641_MONOMER, STM474_3855, STM474_3942, STM474_4642, MetaCyc_GH9O_4565_MONOMER, STM474_1569, STM474_3312, MetaCyc_GH9O_3935_MONOMER, STM474_4143, STM474_4378, MetaCyc_GH9O_4909_MONOMER